model_modified (SysBioChalmers/EnzymeConstrained_humanModels): Ubiquinone synthesis
Organism: Homo sapiens
9 reactions and 3 genes.

reaction | equation | compartment | EC | gene rule | PMID
3- (4-Hydroxyphenyl-)Lactate Formation | 4-hydroxyphenylpyruvate + H+ + NADH → NAD+ + 4-hydroxyphenyllactate | mitochondria | 1.1.1.222, 1.1.1.237 | - | 11583838, 12232327
4-Hydroxycinnamate Formation | 4-hydroxyphenyllactate → H2O + 4-coumarate | mitochondria | 4.2.1.- | - | 11583838, 12232327
P-Coumaroyl Coenzyme A Formation | ATP + CoA + 4-coumarate → AMP + PPi + 4-coumaroyl-CoA | mitochondria | 6.2.1.12 | - | 11583838, 12232327
4-Hydroxybenzoyl Coenzyme A Formation | CoA + H2O + NAD+ + 4-coumaroyl-CoA → acetyl-CoA + H+ + NADH + 4-hydroxybenzoyl-CoA | mitochondria | - | - | 11583838, 12232327
4-Hydroxybenzoate Formation | H2O + 4-hydroxybenzoyl-CoA → 4-hydroxybenzoate + CoA + H+ | mitochondria | 3.1.2.23 | - | 11583838, 12232327
Ubiquinone Biosynthesis Monooxgenase Coq6 | 2-methoxy-6-(all-trans-decaprenyl)phenol + O2 → H2O + 2-Decaprenyl-6-Methoxy-1,4-Benzoquinone | mitochondria | - | COQ6 | 11051212, 1965190, 7380842
Ubiquinone Biosynthesis Methyltransferase Coq5 | SAM + 2-Decaprenyl-6-Methoxy-1,4-Benzoquinone → H+ + SAH + 2-Decaprenyl-6-Methoxy-3-Methyl-1,4-Benzoquinone | mitochondria | - | - | 10777520, 1965190, 7380842
Ubiquinone Biosynthesis Coq7 | H+ + NADPH + O2 + 2-Decaprenyl-6-Methoxy-3-Methyl-1,4-Benzoquinone → H2O + NADP+ + 2-Decaprenyl-5-Hydroxy-6-Methoxy-3-Methyl-1,4-Benzoquinone | mitochondria | 3.1.1.1 | COQ7 | 11051212, 1965190, 7380842
Methyltransferase Coq3 | SAM + 2-Decaprenyl-5-Hydroxy-6-Methoxy-3-Methyl-1,4-Benzoquinone → H+ + SAH + ubiquinone | mitochondria | - | COQ3 | 10777520, 11051212, 1965190, 7380842